Metabolic pathways - Thermosynechococcus sichuanensis (part 2 of 4)
KEGG pathway tsq01100
Organism: Thermosynechococcus sichuanensis (Prokaryotes > Bacteria > Cyanobacteriota > Thermosynechococcus)
Projected from a reference pathway through KEGG orthologs, so not all of it need apply to this organism.
Only part of this genome's gene assignments is listed here.

[Glycine cleavage system (module M00621, complete in this genome)]
Step 2: [Protein]-S8-aminomethyldihydrolipoyllysine + Tetrahydrofolate <=> Dihydrolipoylprotein + 5,10-Methylenetetrahydrofolate + Ammonia (R04125, EC 2.1.2.10). Catalysed by glycine cleavage system T protein (aminomethyltransferase): gcvT (D3A95_11675).
Step 3: Dihydrolipoylprotein <=> Lipoylprotein. Dihydrolipoylprotein + NAD+ <=> Lipoylprotein + NADH + H+ (R03815, EC 1.8.1.4). Catalysed by dihydrolipoyl dehydrogenase: lpdA (D3A95_04015).
Step 4: From the substrate of step 2: Glycine + Tetrahydrofolate <=> Ammonia + 5,10-Methylenetetrahydrofolate. Glycine + Tetrahydrofolate + NAD+ <=> 5,10-Methylenetetrahydrofolate + Ammonia + CO2 + NADH + H+ (R01221, EC 1.4.1.27). Catalysed by glycine cleavage system P protein (glycine dehydrogenase): gcvP; dihydrolipoyl dehydrogenase: lpdA; glycine cleavage system T protein (aminomethyltransferase): gcvT; glycine cleavage system H protein: gcvH (D3A95_03160).

[dTDP-L-Rha biosynthesis, Glc-1P => dTDP-L-Rha (module M00793, complete in this genome)]
Step 1: D-Glucose 1-phosphate <=> dTDP-glucose. dTTP + D-Glucose 1-phosphate <=> Diphosphate + dTDP-glucose (R02328, EC 2.7.7.24). Catalysed by glucose-1-phosphate thymidylyltransferase: rfbA (D3A95_06825).
Step 2: dTDP-glucose <=> dTDP-4-oxo-6-deoxy-D-glucose. dTDP-glucose <=> dTDP-4-oxo-6-deoxy-D-glucose + H2O (R06513, EC 4.2.1.46). Catalysed by dTDP-glucose 4,6-dehydratase: rfbB (D3A95_06830).
Step 3: dTDP-4-oxo-6-deoxy-D-glucose <=> dTDP-4-dehydro-beta-L-rhamnose (R06514, EC 5.1.3.13). Catalysed by dTDP-4-dehydrorhamnose 3,5-epimerase: rfbC (D3A95_06820).
Step 4: dTDP-4-dehydro-beta-L-rhamnose <=> dTDP-L-rhamnose. dTDP-L-rhamnose + NADP+ <=> dTDP-4-dehydro-beta-L-rhamnose + NADPH + H+ (R02777, EC 1.1.1.133). Catalysed by dTDP-4-dehydrorhamnose reductase: rfbD (D3A95_04390).

[Lipoic acid biosynthesis, plants and bacteria, octanoyl-ACP => dihydrolipoyl-E2/H (module M00881, complete in this genome)]
Step 1: Octanoyl-[acp] <=> [Lipoyl-carrier protein E2]-N6-octanoyl-L-lysine. Octanoyl-[acp] + Lipoyl-carrier protein E2 <=> [Lipoyl-carrier protein E2]-N6-octanoyl-L-lysine + Acyl-carrier protein (R12427, EC 2.3.1.181). Catalysed by lipoyl(octanoyl) transferase: lipB (D3A95_03835).
Step 2: [Lipoyl-carrier protein E2]-N6-octanoyl-L-lysine <=> Enzyme N6-(dihydrolipoyl)lysine. [Lipoyl-carrier protein E2]-N6-octanoyl-L-lysine + [Fe-S] cluster scaffold protein carrying a [4Fe-4S]2+ cluster + 2 S-Adenosyl-L-methionine + 2 Reduced [2Fe-2S] ferredoxin + 8 H+ <=> Enzyme N6-(dihydrolipoyl)lysine + [Fe-S] cluster scaffold protein + 2 Hydrogen sulfide + 4 Fe2+ + 2 L-Methionine + 2 5'-Deoxyadenosine + 2 Oxidized [2Fe-2S] ferredoxin (R12423, EC 2.8.1.8). Catalysed by lipoyl synthase: lipA (D3A95_05070), lipA (D3A95_05270).
Step 3: From the substrate of step 1: Octanoyl-[acp] <=> [Glycine cleavage system H]-N6-octanoyl-L-lysine. Octanoyl-[acp] + Glycine cleavage system H <=> [Glycine cleavage system H]-N6-octanoyl-L-lysine + Acyl-carrier protein (R12428, EC 2.3.1.181). Catalysed by lipoyl(octanoyl) transferase: lipB.
Step 4: [Glycine cleavage system H]-N6-octanoyl-L-lysine <=> Dihydrolipoylprotein. [Glycine cleavage system H]-N6-octanoyl-L-lysine + [Fe-S] cluster scaffold protein carrying a [4Fe-4S]2+ cluster + 2 S-Adenosyl-L-methionine + 2 Reduced [2Fe-2S] ferredoxin + 8 H+ <=> Dihydrolipoylprotein + [Fe-S] cluster scaffold protein + 2 Hydrogen sulfide + 4 Fe2+ + 2 L-Methionine + 2 5'-Deoxyadenosine + 2 Oxidized [2Fe-2S] ferredoxin (R12424, EC 2.8.1.8). Catalysed by lipoyl synthase: lipA.

[Tryptophan biosynthesis, chorismate => tryptophan (module M00023, complete in this genome)]
Step 1: Chorismate <=> Anthranilate. Chorismate + Ammonia <=> Anthranilate + Pyruvate + H2O (R00985, EC 4.1.3.27). Catalysed by anthranilate synthase component I: trpE (D3A95_03130); anthranilate synthase component II: D3A95_01285. Alternatively: Chorismate + L-Glutamine <=> Anthranilate + Pyruvate + L-Glutamate (R00986, EC 4.1.3.27). Catalysed by anthranilate synthase component I: trpE; anthranilate synthase component II: D3A95_01285.
Step 2: Anthranilate <=> N-(5-Phospho-D-ribosyl)anthranilate. Reaction R01073.
Step 3: N-(5-Phospho-D-ribosyl)anthranilate <=> 1-(2-Carboxyphenylamino)-1-deoxy-D-ribulose 5-phosphate. Reaction R03509.
Step 4: 1-(2-Carboxyphenylamino)-1-deoxy-D-ribulose 5-phosphate <=> Indoleglycerol phosphate. 1-(2-Carboxyphenylamino)-1-deoxy-D-ribulose 5-phosphate <=> Indoleglycerol phosphate + CO2 + H2O (R03508, EC 4.1.1.48). Catalysed by indole-3-glycerol phosphate synthase: trpC (D3A95_11430).
Step 5: Indoleglycerol phosphate <=> L-Tryptophan. Reaction R02722.

[Ornithine biosynthesis, glutamate => ornithine (module M00028, complete in this genome)]
Step 1: L-Glutamate <=> N-Acetyl-L-glutamate. Acetyl-CoA + L-Glutamate <=> CoA + N-Acetyl-L-glutamate (R00259, EC 2.3.1.1). Catalysed by glutamate N-acetyltransferase / amino-acid N-acetyltransferase: argJ (D3A95_05975).
Step 2: N-Acetyl-L-glutamate <=> N-Acetyl-L-glutamate 5-phosphate. ATP + N-Acetyl-L-glutamate <=> ADP + N-Acetyl-L-glutamate 5-phosphate (R02649, EC 2.7.2.8). Catalysed by acetylglutamate kinase: argB (D3A95_12980).
Step 3: N-Acetyl-L-glutamate 5-phosphate <=> N-Acetyl-L-glutamate 5-semialdehyde. Reaction R03443.
Step 4: N-Acetyl-L-glutamate 5-semialdehyde <=> N-Acetylornithine. Reaction R02283.
Step 5: N-Acetylornithine <=> L-Ornithine. N-Acetylornithine + L-Glutamate <=> L-Ornithine + N-Acetyl-L-glutamate (R02282, EC 2.3.1.35). Catalysed by glutamate N-acetyltransferase / amino-acid N-acetyltransferase: argJ.

[Pentose phosphate pathway, non-oxidative phase, fructose-6P => ribose-5P (module M00007, complete in this genome)]
Step 1: D-Fructose 6-phosphate + D-Glyceraldehyde 3-phosphate <=> D-Erythrose 4-phosphate + D-Xylulose 5-phosphate (R01067, EC 2.2.1.1). Catalysed by transketolase: tkt (D3A95_06135).
Step 2: D-Erythrose 4-phosphate + D-Fructose 6-phosphate <=> Sedoheptulose 7-phosphate + D-Glyceraldehyde 3-phosphate. Reaction R08575.
Step 3: Sedoheptulose 7-phosphate + D-Glyceraldehyde 3-phosphate <=> D-Ribose 5-phosphate + D-Xylulose 5-phosphate (R01641, EC 2.2.1.1). Catalysed by transketolase: tkt.
Step 4: D-Xylulose 5-phosphate <=> D-Ribulose 5-phosphate. Reaction R01529.
Step 5: D-Ribulose 5-phosphate <=> D-Ribose 5-phosphate. D-Ribose 5-phosphate <=> D-Ribulose 5-phosphate (R01056, EC 5.3.1.6). Catalysed by ribose 5-phosphate isomerase A: rpiA (D3A95_01500).

[Leucine biosynthesis, 2-oxoisovalerate => 2-oxoisocaproate (module M00432, complete in this genome)]
Step 1: 3-Methyl-2-oxobutanoic acid + Acetyl-CoA <=> alpha-Isopropylmalate. Reaction R01213.
Step 2: alpha-Isopropylmalate => (2R,3S)-3-Isopropylmalate. alpha-Isopropylmalate <=> 2-Isopropylmaleate + H2O (R03968, EC 4.2.1.33). Catalysed by 3-isopropylmalate/(R)-2-methylmalate dehydratase large subunit: leuC (D3A95_04600); 3-isopropylmalate/(R)-2-methylmalate dehydratase small subunit: leuD (D3A95_09985). Then: (2R,3S)-3-Isopropylmalate <=> 2-Isopropylmaleate + H2O (R04001, EC 4.2.1.33). Catalysed by 3-isopropylmalate/(R)-2-methylmalate dehydratase large subunit: leuC; 3-isopropylmalate/(R)-2-methylmalate dehydratase small subunit: leuD.
Step 3: (2R,3S)-3-Isopropylmalate <=> 4-Methyl-2-oxopentanoate. (2R,3S)-3-Isopropylmalate + NAD+ <=> (2S)-2-Isopropyl-3-oxosuccinate + NADH + H+ (R04426, EC 1.1.1.85). Catalysed by 3-isopropylmalate dehydrogenase: leuB (D3A95_06205). Then: 4-Methyl-2-oxopentanoate + CO2 <=> (2S)-2-Isopropyl-3-oxosuccinate (R01652). Non-enzymatic.

[Cysteine biosynthesis, serine => cysteine (module M00021, complete in this genome)]
Step 1: L-Serine <=> O-Acetyl-L-serine. L-Serine + Acetyl-CoA <=> O-Acetyl-L-serine + CoA (R00586, EC 2.3.1.30). Catalysed by serine O-acetyltransferase: cysE (D3A95_03935).
Step 2: O-Acetyl-L-serine + Hydrogen sulfide <=> L-Cysteine. O-Acetyl-L-serine + Hydrogen sulfide <=> L-Cysteine + Acetate (R00897, EC 2.5.1.47). Catalysed by cysteine synthase: D3A95_08000, cysK (D3A95_08640).

[Adenine ribonucleotide biosynthesis, IMP => ADP,ATP (module M00049, complete in this genome)]
Step 1: IMP <=> N6-(1,2-Dicarboxyethyl)-AMP. Reaction R01135.
Step 2: N6-(1,2-Dicarboxyethyl)-AMP <=> AMP. Reaction R01083.
Step 3: AMP <=> ADP. ATP + AMP <=> 2 ADP (R00127, EC 2.7.4.3). Catalysed by adenylate kinase: D3A95_09840.
Step 4: ADP <=> ATP. ATP + NDP <=> ADP + Nucleoside triphosphate (R00331, EC 2.7.4.6). Catalysed by nucleoside-diphosphate kinase: ndk.

[Proline biosynthesis, glutamate => proline (module M00015, complete in this genome)]
Step 1: L-Glutamate <=> L-Glutamyl 5-phosphate. ATP + L-Glutamate <=> ADP + L-Glutamyl 5-phosphate (R00239, EC 2.7.2.11). Catalysed by glutamate 5-kinase: proB (D3A95_06970).
Step 2: L-Glutamyl 5-phosphate <=> L-Glutamate 5-semialdehyde. Reaction R03313.
Step 3: L-Glutamate 5-semialdehyde <=> (S)-1-Pyrroline-5-carboxylate. L-Glutamate 5-semialdehyde <=> (S)-1-Pyrroline-5-carboxylate + H2O (R03314). Non-enzymatic.
Step 4: (S)-1-Pyrroline-5-carboxylate <=> L-Proline. L-Proline + NADP+ <=> (S)-1-Pyrroline-5-carboxylate + NADPH + H+ (R01251, EC 1.5.1.2). Catalysed by pyrroline-5-carboxylate reductase: proC (D3A95_03445).

[Proline degradation, proline => glutamate (module M00970, complete in this genome)]
Step 1: L-Proline <=> (S)-1-Pyrroline-5-carboxylate. L-Proline + Quinone <=> (S)-1-Pyrroline-5-carboxylate + Hydroquinone (R01253, EC 1.5.5.2). Catalysed by RHH-type transcriptional regulator, proline utilization regulon repressor / proline dehydrogenase / delta 1-pyrroline-5-carboxylate dehydrogenase: pruA (D3A95_06600).
Step 2: (S)-1-Pyrroline-5-carboxylate <=> L-Glutamate 5-semialdehyde. L-Glutamate 5-semialdehyde <=> (S)-1-Pyrroline-5-carboxylate + H2O (R03314). Non-enzymatic.
Step 3: L-Glutamate 5-semialdehyde <=> L-Glutamate. L-Glutamate 5-semialdehyde + NADP+ + H2O <=> L-Glutamate + NADPH + H+ (R13148, EC 1.2.1.88). Catalysed by RHH-type transcriptional regulator, proline utilization regulon repressor / proline dehydrogenase / delta 1-pyrroline-5-carboxylate dehydrogenase: pruA.

[GDP-L-Fuc biosynthesis, GDP-Man => GDP-L-Fuc (module M01016, complete in this genome)]
Step 1: GDP-mannose <=> GDP-4-dehydro-6-deoxy-D-mannose. GDP-mannose <=> GDP-4-dehydro-6-deoxy-D-mannose + H2O (R00888, EC 4.2.1.47). Catalysed by GDPmannose 4,6-dehydratase: gmd (D3A95_02035).
Step 2: GDP-4-dehydro-6-deoxy-D-mannose <=> GDP-L-fucose. GDP-L-fucose + NADP+ <=> GDP-4-dehydro-6-deoxy-D-mannose + NADPH + H+ (R05692, EC 1.1.1.271). Catalysed by GDP-L-fucose synthase: D3A95_02040.

[GDP-Man biosynthesis, Fru-6P => GDP-Man (module M01000, complete in this genome)]
Step 1: D-Fructose 6-phosphate <=> D-Mannose 6-phosphate. D-Mannose 6-phosphate <=> D-Fructose 6-phosphate (R00772, EC 5.3.1.8). Catalysed by mannose-1-phosphate guanylyltransferase / mannose-6-phosphate isomerase: D3A95_09460.
Step 2: D-Mannose 6-phosphate <=> D-Mannose 1-phosphate. Reaction R01818.
Step 3: D-Mannose 1-phosphate <=> GDP-mannose. GTP + D-Mannose 1-phosphate <=> Diphosphate + GDP-mannose (R00885, EC 2.7.7.13). Catalysed by mannose-1-phosphate guanylyltransferase / mannose-6-phosphate isomerase: D3A95_09460.

[Reductive pentose phosphate cycle (Calvin cycle) (module M00165, partly present)]
Step 1: CO2 + D-Ribulose 1,5-bisphosphate <=> 3-Phospho-D-glycerate. Reaction R00024.
Step 2: 3-Phospho-D-glycerate <=> 3-Phospho-D-glyceroyl phosphate. Reaction R01512 (D3A95_07740), as in step 7 of module M00001.
Step 3: 3-Phospho-D-glyceroyl phosphate <=> D-Glyceraldehyde 3-phosphate. Reaction R01061 (gap), as in step 6 of module M00001.
Step 4: D-Glyceraldehyde 3-phosphate <=> Glycerone phosphate. Reaction R01015 (D3A95_04320), as in step 5 of module M00001.
Step 5: D-Glyceraldehyde 3-phosphate + Glycerone phosphate <=> D-Fructose 1,6-bisphosphate. Reaction R01068 (fba), as in step 4 of module M00001.
Step 6: D-Fructose 1,6-bisphosphate <=> D-Fructose 6-phosphate. D-Fructose 1,6-bisphosphate + H2O <=> D-Fructose 6-phosphate + Orthophosphate (R00762, EC 3.1.3.11). Catalysed by fructose-1,6-bisphosphatase I: fbp (D3A95_04845); fructose-1,6-bisphosphatase II / sedoheptulose-1,7-bisphosphatase: glpX (D3A95_01485).
Step 7: D-Fructose 6-phosphate + D-Glyceraldehyde 3-phosphate <=> D-Erythrose 4-phosphate + D-Xylulose 5-phosphate. Reaction R01067 (tkt), as in step 1 of module M00007.
Step 8: D-Erythrose 4-phosphate + Glycerone phosphate <=> Sedoheptulose 1,7-bisphosphate. Sedoheptulose 1,7-bisphosphate <=> Glycerone phosphate + D-Erythrose 4-phosphate (R01829, EC 4.1.2.13). Catalysed by fructose-bisphosphate aldolase, class II: fba.
Step 9: From the product of step 7: D-Erythrose 4-phosphate + D-Fructose 6-phosphate <=> Sedoheptulose 7-phosphate + D-Glyceraldehyde 3-phosphate. Reaction R08575.
Step 10: From the product of step 8: Sedoheptulose 1,7-bisphosphate <=> Sedoheptulose 7-phosphate. Sedoheptulose 1,7-bisphosphate + H2O <=> Sedoheptulose 7-phosphate + Orthophosphate (R01845, EC 3.1.3.11, 3.1.3.37). Catalysed by fructose-1,6-bisphosphatase II / sedoheptulose-1,7-bisphosphatase: glpX.
Step 11: Sedoheptulose 7-phosphate + D-Glyceraldehyde 3-phosphate <=> D-Ribose 5-phosphate + D-Xylulose 5-phosphate. Reaction R01641 (tkt), as in step 3 of module M00007.
Step 12: D-Ribose 5-phosphate <=> D-Ribulose 5-phosphate. Reaction R01056 (rpiA), as in step 5 of module M00007.
Step 13: From the product of step 11: D-Xylulose 5-phosphate <=> D-Ribulose 5-phosphate. Reaction R01529.
Step 14: D-Ribulose 5-phosphate <=> D-Ribulose 1,5-bisphosphate. Reaction R01523.

[Tetrahydrofolate biosynthesis, GTP => THF (module M00126, partly present)]
Step 1: GTP <=> Formamidopyrimidine nucleoside triphosphate. Reaction R00428 (folE), as in step 1 of module M00988.
Step 2: Formamidopyrimidine nucleoside triphosphate <=> 2,5-Diaminopyrimidine nucleoside triphosphate. Reaction R05046 (folE), as in step 2 of module M00988.
Step 3: 2,5-Diaminopyrimidine nucleoside triphosphate <=> 2,5-Diamino-6-(5'-triphosphoryl-3',4'-trihydroxy-2'-oxopentyl)-amino-4-oxopyrimidine. Reaction R05048 (folE), as in step 3 of module M00988.
Step 4: 2,5-Diamino-6-(5'-triphosphoryl-3',4'-trihydroxy-2'-oxopentyl)-amino-4-oxopyrimidine <=> 7,8-Dihydroneopterin 3'-triphosphate. Reaction R04639 (folE), as in step 4 of module M00988.
Step 5: 7,8-Dihydroneopterin 3'-triphosphate <=> Dihydroneopterin phosphate. Reaction R04638.
Step 6: Dihydroneopterin phosphate <=> 7,8-Dihydroneopterin. Reaction R04621.
Step 7: 7,8-Dihydroneopterin <=> 6-(Hydroxymethyl)-7,8-dihydropterin. 7,8-Dihydroneopterin <=> Glycolaldehyde + 6-(Hydroxymethyl)-7,8-dihydropterin (R03504, EC 4.1.2.25). Catalysed by 7,8-dihydroneopterin aldolase/epimerase/oxygenase: folB (D3A95_13355).
Step 8: 6-(Hydroxymethyl)-7,8-dihydropterin <=> 6-Hydroxymethyl-7,8-dihydropterin diphosphate. ATP + 6-(Hydroxymethyl)-7,8-dihydropterin <=> AMP + 6-Hydroxymethyl-7,8-dihydropterin diphosphate (R03503, EC 2.7.6.3). Catalysed by 2-amino-4-hydroxy-6-hydroxymethyldihydropteridine diphosphokinase: folK (D3A95_00965).
Step 9: From the product of step 7: 6-(Hydroxymethyl)-7,8-dihydropterin <=> Dihydropteroate. 6-(Hydroxymethyl)-7,8-dihydropterin + 4-Aminobenzoate <=> Dihydropteroate + H2O (R03066, EC 2.5.1.15). Catalysed by dihydropteroate synthase: folP (D3A95_11090).
Step 10: From the product of step 8: 6-Hydroxymethyl-7,8-dihydropterin diphosphate <=> Dihydropteroate. 6-Hydroxymethyl-7,8-dihydropterin diphosphate + 4-Aminobenzoate <=> Diphosphate + Dihydropteroate (R03067, EC 2.5.1.15). Catalysed by dihydropteroate synthase: folP.
Step 11: Dihydropteroate <=> Dihydrofolate. ATP + Dihydropteroate + L-Glutamate <=> ADP + Orthophosphate + Dihydrofolate (R02237, EC 6.3.2.12, 6.3.2.17). Catalysed by dihydrofolate synthase / folylpolyglutamate synthase: D3A95_00155.
Step 12: Dihydrofolate <=> Tetrahydrofolate. Reaction R00936 or R00939.

[Pimeloyl-ACP biosynthesis, BioC-BioH pathway, malonyl-ACP => pimeloyl-ACP (module M00572, partly present)]
Step 1: Malonyl-[acyl-carrier protein] <=> Malonyl-[acp] methyl ester. Reaction R09543.
Step 2: Malonyl-[acp] methyl ester <=> 3-Ketoglutaryl-[acp] methyl ester. Reaction R10115.
Step 3: 3-Ketoglutaryl-[acp] methyl ester <=> 3-Hydroxyglutaryl-[acp] methyl ester. 3-Ketoglutaryl-[acp] methyl ester + NADPH + H+ <=> 3-Hydroxyglutaryl-[acp] methyl ester + NADP+ (R10116, EC 1.1.1.100). Catalysed by 3-oxoacyl-[acyl-carrier protein] reductase: fabG.
Step 4: 3-Hydroxyglutaryl-[acp] methyl ester <=> Enoylglutaryl-[acp] methyl ester. 3-Hydroxyglutaryl-[acp] methyl ester <=> Enoylglutaryl-[acp] methyl ester + H2O (R10117, EC 4.2.1.59). Catalysed by 3-hydroxyacyl-[acyl-carrier-protein] dehydratase: fabZ.
Step 5: Enoylglutaryl-[acp] methyl ester <=> Glutaryl-[acp] methyl ester. Enoylglutaryl-[acp] methyl ester + NADPH + H+ <=> Glutaryl-[acp] methyl ester + NADP+ (R10118, EC 1.3.1.10). Catalysed by enoyl-[acyl-carrier protein] reductase I: fabI.
Step 6: Glutaryl-[acp] methyl ester <=> 3-Ketopimeloyl-[acp] methyl ester. Reaction R10119.
Step 7: 3-Ketopimeloyl-[acp] methyl ester <=> 3-Hydroxypimeloyl-[acp] methyl ester. 3-Ketopimeloyl-[acp] methyl ester + NADPH + H+ <=> 3-Hydroxypimeloyl-[acp] methyl ester + NADP+ (R10120, EC 1.1.1.100). Catalysed by 3-oxoacyl-[acyl-carrier protein] reductase: fabG.
Step 8: 3-Hydroxypimeloyl-[acp] methyl ester <=> Enoylpimeloyl-[acp] methyl ester. 3-Hydroxypimeloyl-[acp] methyl ester <=> Enoylpimeloyl-[acp] methyl ester + H2O (R10121, EC 4.2.1.59). Catalysed by 3-hydroxyacyl-[acyl-carrier-protein] dehydratase: fabZ.
Step 9: Enoylpimeloyl-[acp] methyl ester <=> Pimeloyl-[acyl-carrier protein] methyl ester. Enoylpimeloyl-[acp] methyl ester + NADPH + H+ <=> Pimeloyl-[acyl-carrier protein] methyl ester + NADP+ (R10122, EC 1.3.1.10). Catalysed by enoyl-[acyl-carrier protein] reductase I: fabI.
Step 10: Pimeloyl-[acyl-carrier protein] methyl ester <=> Pimeloyl-[acyl-carrier protein]. Reaction R09725.

[Shikimate pathway, phosphoenolpyruvate + erythrose-4P => chorismate (module M00022, partly present)]
Step 1: Phosphoenolpyruvate + D-Erythrose 4-phosphate <=> 2-Dehydro-3-deoxy-D-arabino-heptonate 7-phosphate. Phosphoenolpyruvate + D-Erythrose 4-phosphate + H2O <=> 2-Dehydro-3-deoxy-D-arabino-heptonate 7-phosphate + Orthophosphate (R01826, EC 2.5.1.54). Catalysed by 3-deoxy-7-phosphoheptulonate synthase: aroF (D3A95_05535).
Step 2: 2-Dehydro-3-deoxy-D-arabino-heptonate 7-phosphate <=> 3-Dehydroquinate. Reaction R03083.
Step 3: 3-Dehydroquinate <=> 3-Dehydroshikimate. 3-Dehydroquinate <=> 3-Dehydroshikimate + H2O (R03084, EC 4.2.1.10). Catalysed by 3-dehydroquinate dehydratase II: aroQ (D3A95_08590).
Step 4: 3-Dehydroshikimate <=> Shikimate. Reaction R02413.
Step 5: Shikimate <=> Shikimate 3-phosphate. ATP + Shikimate <=> ADP + Shikimate 3-phosphate (R02412, EC 2.7.1.71). Catalysed by shikimate kinase: D3A95_04085.
Step 6: Shikimate 3-phosphate <=> 5-O-(1-Carboxyvinyl)-3-phosphoshikimate. Phosphoenolpyruvate + Shikimate 3-phosphate <=> Orthophosphate + 5-O-(1-Carboxyvinyl)-3-phosphoshikimate (R03460, EC 2.5.1.19). Catalysed by 3-phosphoshikimate 1-carboxyvinyltransferase: aroA (D3A95_05620).
Step 7: 5-O-(1-Carboxyvinyl)-3-phosphoshikimate <=> Chorismate. 5-O-(1-Carboxyvinyl)-3-phosphoshikimate <=> Chorismate + Orthophosphate (R01714, EC 4.2.3.5). Catalysed by chorismate synthase: aroC (D3A95_06855).

[Histidine biosynthesis, PRPP => histidine (module M00026, partly present)]
Step 1: 5-Phospho-alpha-D-ribose 1-diphosphate <=> 1-(5-Phospho-D-ribosyl)-ATP. Reaction R01071.
Step 2: 1-(5-Phospho-D-ribosyl)-ATP <=> Phosphoribosyl-AMP. Reaction R04035.
Step 3: Phosphoribosyl-AMP <=> 5-(5-Phospho-D-ribosylaminoformimino)-1-(5-phosphoribosyl)-imidazole-4-carboxamide. Reaction R04037.
Step 4: 5-(5-Phospho-D-ribosylaminoformimino)-1-(5-phosphoribosyl)-imidazole-4-carboxamide <=> N-(5'-Phospho-D-1'-ribulosylformimino)-5-amino-1-(5''-phospho-D-ribosyl)-4-imidazolecarboxamide (R04640, EC 5.3.1.16). Catalysed by phosphoribosylformimino-5-aminoimidazole carboxamide ribotide isomerase: hisA (D3A95_00030).
Step 5: N-(5'-Phospho-D-1'-ribulosylformimino)-5-amino-1-(5''-phospho-D-ribosyl)-4-imidazolecarboxamide <=> D-erythro-1-(Imidazol-4-yl)glycerol 3-phosphate. N-(5'-Phospho-D-1'-ribulosylformimino)-5-amino-1-(5''-phospho-D-ribosyl)-4-imidazolecarboxamide + L-Glutamine <=> D-erythro-1-(Imidazol-4-yl)glycerol 3-phosphate + 1-(5'-Phosphoribosyl)-5-amino-4-imidazolecarboxamide + L-Glutamate (R04558, EC 4.3.2.10). Catalysed by imidazole glycerol-phosphate synthase subunit HisF: hisF (D3A95_01210); imidazole glycerol-phosphate synthase subunit HisH: hisH (D3A95_11010).
Step 6: D-erythro-1-(Imidazol-4-yl)glycerol 3-phosphate <=> 3-(Imidazol-4-yl)-2-oxopropyl phosphate. D-erythro-1-(Imidazol-4-yl)glycerol 3-phosphate <=> 3-(Imidazol-4-yl)-2-oxopropyl phosphate + H2O (R03457, EC 4.2.1.19). Catalysed by imidazoleglycerol-phosphate dehydratase: hisB (D3A95_11295).
Step 7: 3-(Imidazol-4-yl)-2-oxopropyl phosphate <=> L-Histidinol phosphate. Reaction R03243.
Step 8: L-Histidinol phosphate <=> L-Histidinol. Reaction R03013.
Step 9: L-Histidinol <=> L-Histidinal. L-Histidinol + NAD+ <=> L-Histidinal + NADH + H+ (R03012, EC 1.1.1.23). Catalysed by histidinol dehydrogenase: hisD (D3A95_07640).
Step 10: L-Histidinal <=> L-Histidine. L-Histidinal + H2O + NAD+ <=> L-Histidine + NADH + H+ (R01163, EC 1.1.1.23). Catalysed by histidinol dehydrogenase: hisD.

[Deoxyribonucleotide biosynthesis, ADP/GDP/CDP/UDP => dATP/dGTP/dCTP/dUTP (module M00053, partly present)]
Step 1: ADP <=> dADP. Reaction R02017.
Step 2: dADP <=> dATP. ATP + dADP <=> ADP + dATP (R01137, EC 2.7.4.6). Catalysed by nucleoside-diphosphate kinase: ndk.
Step 3: New starting compound: GDP <=> dGDP. Reaction R02019.
Step 4: dGDP <=> dGTP. ATP + dGDP <=> ADP + dGTP (R01857, EC 2.7.4.6). Catalysed by nucleoside-diphosphate kinase: ndk.
Step 5: New starting compound: CDP <=> dCDP. Reaction R02024.
Step 6: dCDP <=> dCTP. ATP + dCDP <=> ADP + dCTP (R02326, EC 2.7.4.6). Catalysed by nucleoside-diphosphate kinase: ndk.
Step 7: New starting compound: UDP <=> dUDP. Reaction R02018.
Step 8: dUDP <=> dUTP. ATP + dUDP <=> ADP + dUTP (R02331, EC 2.7.4.6). Catalysed by nucleoside-diphosphate kinase: ndk.

[Adenine ribonucleotide degradation, AMP => Urate (module M00958, partly present)]
Step 1: AMP <=> IMP. Reaction R00181.
Step 2: IMP <=> Inosine. IMP + H2O <=> Inosine + Orthophosphate (R01126, EC 3.1.3.5). Catalysed by 5'/3'-nucleotidase: surE (D3A95_10425).
Step 3: From the substrate of step 1: AMP <=> Adenosine. AMP + H2O <=> Adenosine + Orthophosphate (R00183, EC 3.1.3.5). Catalysed by 5'/3'-nucleotidase: surE.
Step 4: Adenosine <=> Inosine. Adenosine + H2O <=> Inosine + Ammonia (R01560, EC 3.5.4.4). Catalysed by purine-nucleoside/S-methyl-5'-thioadenosine phosphorylase / adenosine deaminase: pgeF (D3A95_07970).
Step 5: Inosine <=> Hypoxanthine. Inosine + Orthophosphate <=> Hypoxanthine + alpha-D-Ribose 1-phosphate (R01863, EC 2.4.2.1). Catalysed by purine-nucleoside/S-methyl-5'-thioadenosine phosphorylase / adenosine deaminase: pgeF.
Step 6: Hypoxanthine <=> Xanthine. Reaction R01768 or R01769.
Step 7: Xanthine <=> Urate. Reaction R02103 or R02107.

[Phenylalanine biosynthesis, chorismate => phenylpyruvate => phenylalanine (module M00024, partly present)]
Step 1: Chorismate <=> Prephenate (R01715, EC 5.4.99.5). Catalysed by chorismate mutase: aroH (D3A95_10520).
Step 2: Prephenate <=> Phenylpyruvate. Prephenate <=> Phenylpyruvate + H2O + CO2 (R01373, EC 4.2.1.51). Catalysed by prephenate dehydratase: pheA (D3A95_06905).
Step 3: Phenylpyruvate <=> L-Phenylalanine. L-Phenylalanine + 2-Oxoglutarate <=> Phenylpyruvate + L-Glutamate (R00694, EC 2.6.1.1). Catalysed by aspartate aminotransferase: D3A95_08785.

[Polyamine biosynthesis, arginine => agmatine => putrescine => spermidine (module M00133, partly present)]
Step 1: L-Arginine <=> Agmatine. L-Arginine <=> Agmatine + CO2 (R00566, EC 4.1.1.19). Catalysed by arginine decarboxylase: speA (D3A95_10540).
Step 2: Agmatine <=> Putrescine. Reaction R01157.
Step 3: New starting compound: S-Adenosyl-L-methionine <=> S-Adenosylmethioninamine. S-Adenosyl-L-methionine + H+ <=> S-Adenosylmethioninamine + CO2 (R00178, EC 4.1.1.50). Catalysed by S-adenosylmethionine decarboxylase: speD (D3A95_08920).
Step 4: S-Adenosylmethioninamine + Putrescine <=> Spermidine. S-Adenosylmethioninamine + Putrescine <=> 5'-Methylthioadenosine + Spermidine (R01920, EC 2.5.1.16). Catalysed by spermidine synthase: speE (D3A95_08925).

[Assimilatory sulfate reduction, sulfate => H2S (module M00176, partly present)]
Step 1: Sulfate <=> Adenylyl sulfate. ATP + Sulfate <=> Diphosphate + Adenylyl sulfate (R00529, EC 2.7.7.4). Catalysed by sulfate adenylyltransferase: sat (D3A95_00500).
Step 2: Adenylyl sulfate <=> 3'-Phosphoadenylyl sulfate. Reaction R00509.
Step 3: 3'-Phosphoadenylyl sulfate <=> Sulfite. Thioredoxin + 3'-Phosphoadenylyl sulfate <=> Thioredoxin disulfide + Sulfite + Adenosine 3',5'-bisphosphate (R02021, EC 1.8.4.8). Catalysed by phosphoadenosine phosphosulfate reductase: cysH (D3A95_12325).
Step 4: Sulfite <=> Hydrogen sulfide. Hydrogen sulfide + 6 Oxidized ferredoxin + 3 H2O <=> Sulfite + 6 Reduced ferredoxin + 6 H+ (R00859, EC 1.8.7.1). Catalysed by sulfite reductase (ferredoxin): sir (D3A95_05645).

[Isoleucine biosynthesis, pyruvate => 2-oxobutanoate (module M00535, partly present)]
Step 1: Pyruvate <=> (R)-2-Methylmalate. Reaction R07399.
Step 2: (R)-2-Methylmalate <=> 2-Methylmaleate. (R)-2-Methylmalate <=> 2-Methylmaleate + H2O (R03896, EC 4.2.1.35). Catalysed by 3-isopropylmalate/(R)-2-methylmalate dehydratase large subunit: leuC; 3-isopropylmalate/(R)-2-methylmalate dehydratase small subunit: leuD.
Step 3: 2-Methylmaleate <=> D-erythro-3-Methylmalate. 2-Methylmaleate + H2O <=> D-erythro-3-Methylmalate (R03898, EC 4.2.1.35). Catalysed by 3-isopropylmalate/(R)-2-methylmalate dehydratase large subunit: leuC; 3-isopropylmalate/(R)-2-methylmalate dehydratase small subunit: leuD.
Step 4: D-erythro-3-Methylmalate <=> 2-Oxobutanoate. 2-Oxobutanoate + CO2 + NADH + H+ <=> D-erythro-3-Methylmalate + NAD+ (R00994, EC 1.1.1.85). Catalysed by 3-isopropylmalate dehydrogenase: leuB.

[Methionine degradation (module M00035, partly present)]
Step 1: L-Methionine <=> S-Adenosyl-L-methionine. Reaction R00177.
Step 2: S-Adenosyl-L-methionine <=> S-Adenosyl-L-homocysteine. S-Adenosyl-L-methionine + DNA cytosine <=> S-Adenosyl-L-homocysteine + 5-Methylcytosine in DNA (R04858, EC 2.1.1.37). Catalysed by DNA (cytosine-5)-methyltransferase 1: dcm (D3A95_01475), dcm (D3A95_04800).
Step 3: S-Adenosyl-L-homocysteine <=> L-Homocysteine. S-Adenosyl-L-homocysteine + H2O <=> Adenosine + L-Homocysteine (R00192, EC 3.13.2.1). Catalysed by adenosylhomocysteinase: D3A95_12585.
Step 4: L-Serine + L-Homocysteine <=> L-Cystathionine. Reaction R01290.

[Guanine ribonucleotide degradation, GMP => Urate (module M00959, partly present)]
Step 1: GMP <=> Guanosine. GMP + H2O <=> Guanosine + Orthophosphate (R01227, EC 3.1.3.5). Catalysed by 5'/3'-nucleotidase: surE.
Step 2: Guanosine <=> Guanine. Guanosine + Orthophosphate <=> Guanine + alpha-D-Ribose 1-phosphate (R02147, EC 2.4.2.1). Catalysed by purine-nucleoside/S-methyl-5'-thioadenosine phosphorylase / adenosine deaminase: pgeF.
Step 3: Guanine <=> Xanthine. Reaction R01676.
Step 4: Xanthine <=> Urate. Reaction R02103 or R02107.

[UDP-GalNAcA biosynthesis, UDP-GlcNAc => UDP-GalNAcA (module M01036, partly present)]
Step 1: UDP-N-acetyl-alpha-D-glucosamine <=> UDP-N-acetyl-2-amino-2-deoxy-D-glucuronate. UDP-N-acetyl-alpha-D-glucosamine + 2 NAD+ + H2O <=> UDP-N-acetyl-2-amino-2-deoxy-D-glucuronate + 2 NADH + 2 H+ (R00421, EC 1.1.1.136). Catalysed by UDP-N-acetyl-D-glucosamine/UDP-N-acetyl-D-galactosamine dehydrogenase: tviB (D3A95_12900).
